One subsystem of 1496.2357.PATRIC.KEGGprot.bhi (csbl/cdifficile_diet_interactions), a genome-scale metabolic model of an organism or community that the file does not name: 20 reactions and 31 genes.
The model file names no subsystems; reactions are grouped by the subsystem or pathway that their identifiers have in BiGG, VMH, KEGG or MetaCyc, so a group may be only a fragment of its pathway.
The model names genes by KEGG entries, such as mamo:A6B35_32655. These are probably homologs, not this organism's own genes.

1. Creatine amidinohydrolase, EC 3.5.3.3
   Creatine + H2O -> Urea + Sarcosine  (cytosol)
   Genes: mamo:A6B35_32655 or cfn:CFAL_02435 or apm:HIMB5_00002710

2. Glycine Transaminase, EC 2.6.1.4, 2.6.1.44
   L-Glutamate + Glyoxalate <-> 2-Oxoglutarate + Glycine  (cytosol)
   Genes: pcl:Pcal_1612 or cex:CSE_12940

3. L-2,4-diaminobutyrate:2-oxoglutarate 4-aminotransferase, EC 2.6.1.-, 2.6.1.76
   L-Aspartate4-semialdehyde + L-Glutamate <-> L-2,4-Diaminobutyrate + 2-Oxoglutarate  (cytosol)
   Genes: pbh:AAW51_2718

4. Serine--Glyoxylate Aminotransferase, EC 2.6.1.45
   L-Serine + Glyoxalate <-> Hydroxypyruvate + Glycine  (cytosol)
   Genes: pcl:Pcal_1612 or cex:CSE_12940

5. 5,10-Methylenetetrahydrofolate:glycine hydroxymethyltransferase, EC 2.1.2.1
   L-Serine + Tetrahydrofolate <-> H2O + Glycine + 5-10-Methylenetetrahydrofolate  (cytosol)
   Genes: cdf:CD630_27260 or cdf:CD630_28340

6. Rxn0-5234.M.Chlamyexp.L-Allo-Threonine, EC 4.1.2.48, 4.1.2.49, 4.1.2.5
   L-Allothreonine <-> Glycine + Acetaldehyde  (cytosol)
   Genes: cdc:CD196_2431

7. Threonine Aldolase, EC 4.1.2.5
   L-Threonine <-> Glycine + Acetaldehyde  (cytosol)
   Genes: cdc:CD196_2431

8. Serine--Pyruvate Aminotransferase, EC 2.6.1.51
   Pyruvate + L-Serine <-> L-Alanine + Hydroxypyruvate  (cytosol)
   Genes: pcl:Pcal_1612 or cex:CSE_12940

9. Homoserine Dehydrogenase, EC 1.1.1.3
   NAD + L-Homoserine <-> NADH + H+ + L-Aspartate4-semialdehyde  (cytosol)
   Genes: cfu:CFU_2457 or cdc:CD196_1025 or cdf:CD630_15800

10. Aspartate-Semialdehyde Dehydrogenase, EC 1.2.1.11
   4-Phospho-L-aspartate + NADPH + H+ <-> NADP + Phosphate + L-Aspartate4-semialdehyde  (cytosol)
   Genes: cdf:CD630_32240 or kci:CKCE_0405

11. Homoserine Dehydrogenase, EC 1.1.1.3
   NADP + L-Homoserine <-> NADPH + H+ + L-Aspartate4-semialdehyde  (cytosol)
   Genes: cfu:CFU_2457 or cdc:CD196_1025 or cdf:CD630_15800

12. R09800, EC 3.5.4.44
   Ectoine + H2O <-> (2S)-2-acetamido-4-aminobutanoate  (cytosol)
   Genes: bco:Bcell_3360 or keb:GXN75_13265 or amt:Amet_1194

13. Aspartate Kinase, EC 2.7.2.4
   ATP + L-Aspartate <-> ADP + 4-Phospho-L-aspartate  (cytosol)
   Genes: cdf:CD630_13220 or cdf:CD630_20540

14. ATP:L-homoserine O-phosphotransferase, EC 2.7.1.39
   ATP + L-Homoserine -> ADP + H+ + O-Phospho-L-homoserine  (cytosol)
   Genes: cdf:CD630_21190 or hsw:Hsw_PA0101

15. O-Phospho-L-homoserine phospho-lyase (adding water), EC 4.2.3.1, 4.2.99.2
   O-Phospho-L-homoserine + H2O -> L-Threonine + Phosphate  (cytosol)
   Genes: cdf:CD630_21180 or bcg:BCG9842_B3356

16. L-Threonine:NAD+ oxidoreductase, EC 1.1.1.103
   NAD + L-Threonine <-> L-2-Amino-acetoacetate + NADH + H+  (cytosol)
   Genes: fek:C1H87_02770

17. L-O-Phosphoserine phosphohydrolase, EC 3.1.3.3
   phosphoserine + H2O -> Phosphate + L-Serine  (cytosol)
   Genes: fpl:Ferp_0598 or pdc:CDIF630_02014

18. L-Serine Ammonia-Lyase, EC 4.2.1.13, 4.3.1.17, 4.3.1.19
   L-Serine -> NH3 + Pyruvate  (cytosol)
   Genes: cdf:CD630_32220 or cdf:CD630_25140

19. Phosphoglycerate Dehydrogenase, EC 1.1.1.95
   NAD + 3-Phosphoglycerate <-> 3-Phosphonooxypyruvate + NADH + H+  (cytosol)
   Genes: lku:APS55_04210 or cdf:CD630_09950

20. D-Serine Ammonia-Lyase, EC 4.3.1.18
   D-Serine -> NH3 + Pyruvate  (cytosol)
   Genes: ppr:PBPRA1270

Subsystem: Glycine, serine and threonine metabolism